KBase model GCF_000284255.1: Propanoate metabolism
Organism: Rubrivivax gelatinosus IL144
10 reactions and 20 genes.
The model file names no subsystems; reactions are grouped by the subsystem or pathway that their identifiers have in BiGG, VMH, KEGG or MetaCyc, so a group may be only a fragment of its pathway.

- NAD + CoA + 3-Oxo-2-methylpropanoate <-> NADH + CO2 + Propionyl-CoA in the cytosol. 2-Methyl-3-oxopropanoate:NAD+ oxidoreductase (CoA-propanoylating) (EC 1.2.1.27), encoded by RGE_RS00550. KEGG R00922.
- CoA + 2-Oxobutyrate <-> Formate + Propionyl-CoA in the cytosol. propanoyl-CoA:formate C-propanoyltransferase (EC 2.3.1.-, 2.3.1.54), encoded by RGE_RS08610 and RGE_RS02610. KEGG R06987.
- Phosphate + Propionyl-CoA <-> CoA + Propionyl phosphate in the cytosol. propanoyl-CoA:phosphate propanoyltransferase (EC 2.3.1.-, 2.3.1.222, 2.3.1.8), encoded by RGE_RS08620 and RGE_RS01900 and RGE_RS04875 and RGE_RS17205 and RGE_RS02620 and RGE_RS00685. KEGG R00921.
- ATP + Propionate <-> ADP + Propionyl phosphate in the cytosol. ATP:propanoate phosphotransferase (EC 2.7.2.1, 2.7.2.15), encoded by RGE_RS00690 and RGE_RS08625 and RGE_RS04870 and RGE_RS01905. KEGG R01353.
- ATP + CoA + Propionate <-> ADP + Phosphate + Propionyl-CoA in the cytosol. Propanoate:CoA ligase (ADP-forming) (EC 6.2.1.13), encoded by RGE_RS15895 and RGE_RS09060 and RGE_RS09115. KEGG R00920.
- H+ + D-methylmalonyl-CoA -> CO2 + Propionyl-CoA in the cytosol. (S)-methylmalonyl-CoA carboxy-lyase (propanoyl-CoA-forming) (EC 4.1.1.41, 4.1.1.94, 7.2.4.3), encoded by RGE_RS05680. KEGG R00923.
- PPi + Propionyladenylate -> ATP + Propionate in the cytosol. ATP:propanoate adenylyltransferase (EC 6.2.1.1, 6.2.1.17), encoded by RGE_RS09115 and RGE_RS09060. KEGG R01354.
- CoA + Propionyladenylate -> AMP + H+ + Propionyl-CoA in the cytosol. Propionyladenylate:CoA propionyltransferase (EC 6.2.1.1, 6.2.1.17), encoded by RGE_RS09060 and RGE_RS09115. KEGG R00926.
- Methylisocitrate <-> H2O + cis-2-Methylaconitate in the cytosol. (2S,3R)-3-Hydroxybutane-1,2,3-tricarboxylate hydro-lyase (EC 4.2.1.99), encoded by RGE_RS05975. KEGG R04425.
- Acetate + Acetoacetyl-CoA <-> Acetyl-CoA + Acetoacetate in the cytosol. Acetoacetyl-CoA:acetate CoA-transferase (EC 2.8.3.-, 2.8.3.8), encoded by RGE_RS04850 and RGE_RS00675. KEGG R01359.